Transport, Outer Membrane Porin in Synechococcus elongatus PCC 7942 = FACHB-805
Subsystem of synechococcus_standard (Robaina/cgem_galapagos), a genome-scale metabolic model of Synechococcus elongatus PCC 7942 = FACHB-805. It holds 28 reactions and 1 gene.
The model file names no subsystems; reactions are grouped by the subsystem or pathway that their identifiers have in BiGG, VMH, KEGG or MetaCyc, so a group may be only a fragment of its pathway.

1. Proton transport via diffusion (extracellular to periplasm) (Htex)
   H+ [extracellular space] <=> H+ [compartment p]

2. H2O transport via diffusion (extracellular to periplasm) (H2Otex)
   H2O [extracellular space] <=> H2O [compartment p]

3. Oxygen transport via diffusion (extracellular to periplasm) (O2tex)
   O2 [extracellular space] <=> Oxygen [compartment p]

4. Magnesium (Mg+2) transport via diffusion (extracellular to periplasm) (MG2tex)
   Magnesium [extracellular space] <=> Magnesium [compartment p]
   Genes: None

5. CO2 transport via diffusion (extracellular to periplasm) (CO2tex)
   CO2 [extracellular space] <=> CO2 [compartment p]

6. Cation transport, Fe3 (FE3tex)
   Iron (Fe3+) [extracellular space] <=> Fe3+ [compartment p]

7. Cation transport, Fe2 (FE2tex)
   Fe2+ [extracellular space] <=> Fe2+ [compartment p]

8. Cation transport, Ni(2+) (NI2tex)
   Nickel [extracellular space] <=> Nickel [compartment p]

9. Cation transport, Mn(2+) (MNtex)
   Manganese [extracellular space] <=> Manganese [compartment p]

10. Cation transport, Cobalt(2+) (COBALT2tex)
   Co2+ [extracellular space] <=> Cobalt ion [compartment p]

11. Cation transport, Cu(2+) (CU2tex)
   Copper [extracellular space] <=> Copper [compartment p]

12. Cation transport, Zn(2+) (Zn2tex)
   Zinc [extracellular space] <=> Zinc [compartment p]

13. Spermidine transport via diffusion (ext to pps) (SPMDtex)
   Spermidine [extracellular space] <=> Spermidine [compartment p]

14. Histidine transport via diffusion (ext to pps) (LEUtex)
   L-Leucine [extracellular space] <=> L-Leucine [compartment p]

15. Glutamine transport via diffusion (ext to pps) (GLNtex)
   L-Glutamine [extracellular space] <=> L-Glutamine [compartment p]

16. Cyanate transport via diffusion (ext to pps) (CYNTtex)
   Cyanate [extracellular space] <=> Cyanate [compartment p]

17. Arginine transport via diffusion (ext to pps) (ARGtex)
   L-Arginine [extracellular space] <=> L-Arginine [compartment p]

18. Molybdate transport via diffusion (ext to pps) (MOBDtex)
   Molybdate [extracellular space] <=> Molybdate [compartment p]

19. Ammonium transport via diffusion (ext to pps) (NH4tex)
   Ammonium [extracellular space] <=> ammonium ion [compartment p]

20. Sulfate transport via diffusion (ext to pps) (SO4tex)
   Sulfate [extracellular space] <=> Sulfate [compartment p]

21. Putrescine transport via diffusion (ext to pps) (PTRCtex)
   Putrescine [extracellular space] <=> Putrescine [compartment p]

22. Nitrate transport via diffusion (ext to pps) (NO3tex)
   Nitrate [extracellular space] <=> Nitrate [compartment p]

23. Sodium ion transport via diffusion (ext to pps) (NAtex)
   Sodium [extracellular space] <=> Sodium [compartment p]

24. Calcium ion transport via diffusion (ext to pps) (CA2tex), EC 3.6.3.8
   Calcium [extracellular space] <=> Calcium [compartment p]

25. Potassium ion transport via diffusion (ext to pps) (Ktex)
   Potassium [extracellular space] <=> Potassium [compartment p]

26. Phosphate transport via diffusion (ext to pps) (PItex)
   Phosphate [extracellular space] <=> Orthophosphate [compartment p]

27. Methanol reversible transport via diffusion (extracellular to periplasm) (MEOHtex)
   Methanol [compartment p] <=> Methanol [extracellular space]

28. Nitrite transport via diffusion (ext to pps) (NO2tex)
   Nitrite [extracellular space] <=> Nitrite [compartment p]